One subsystem of NCI_H522_Zielinski_2017_core (PhysiCelldFBA/dfba_sbml_models), a genome-scale metabolic model of Homo sapiens: 5 reactions and 6 genes.
The model file names no subsystems; reactions are grouped by the subsystem or pathway that their identifiers have in BiGG, VMH, KEGG or MetaCyc, so a group may be only a fragment of its pathway.

1. L-alanine transaminase, EC 2.6.1.2
   2-Oxoglutarate + L-Alanine <-> L-Glutamate + Pyruvate  (cytosol)
   Genes: GPT or GPT2

2. aspartate transaminase, EC 2.6.1.1
   2-Oxoglutarate + L-Aspartate <-> L-Glutamate + Oxaloacetate  (cytosol)
   Genes: GOT1

3. L-asparaginase (mitochondrial), EC 3.5.1.1, 3.5.1.38, 3.5.5.4
   L-Asparagine + H2O -> L-Aspartate + Ammonium  (mitochondrion)
   Genes: ASRGL1

4. aspartate transaminase, EC 2.6.1.1
   2-Oxoglutarate + L-Aspartate <-> L-Glutamate + Oxaloacetate  (mitochondrion)
   Genes: GOT2

5. asparagine synthase (glutamine-hydrolysing), EC 6.3.5.4
   L-Aspartate + ATP + L-Glutamine + H2O -> AMP + L-Asparagine + L-Glutamate + H+ + Diphosphate  (cytosol)
   Genes: ASNS or ASNS or ASNS

Genes: GPT, GPT2, ASRGL1, ASNS, GOT1, GOT2

Subsystem: Alanine and Aspartate Metabolism